Fatty acid biosynthesis (even-chain) in an organism or community that the file does not name
Subsystem of workspaceFinalTests12thSep (franciscozorrilla/Chalmers-iGEM2018), a genome-scale metabolic model of an organism or community that the file does not name. It holds 29 reactions.

reaction | equation | compartment | EC | gene rule | PMID
HMR_2152 | acetyl-[ACP] + malonyl-[ACP] => [ACP] + acetoacetyl-[ACP] + CO2 | system | 2.3.1.85, 2.3.1.179 | - | -
HMR_2153 | acetoacetyl-[ACP] + H+ + NADPH => (R)-3-hydroxybutanoyl-[ACP] + NADP+ | system | 2.3.1.85, 2.3.1.86, 1.1.1.100 | - | -
HMR_2154 | (R)-3-hydroxybutanoyl-[ACP] => but-2-enoyl-[ACP] + H2O | system | 2.3.1.85, 4.2.1.59 | - | -
HMR_2155 | but-2-enoyl-[ACP] + H+ + NADPH => butyryl-[ACP] + NADP+ | system | 2.1.3.85, 1.3.1.39 | - | -
HMR_2156 | butyryl-[ACP] + malonyl-[ACP] => [ACP] + 3-oxohexanoyl-[ACP] + CO2 | system | 2.3.1.85, 2.3.1.41, 2.3.1.179 | - | -
HMR_2157 | 3-oxohexanoyl-[ACP] + H+ + NADPH => D-3-hydroxyhexanoyl-[ACP] + NADP+ | system | 2.3.1.85, 2.3.1.86, 1.1.1.100 | - | -
HMR_2158 | D-3-hydroxyhexanoyl-[ACP] => (2E)-hexenoyl-[ACP] + H2O | system | 2.3.1.85, 4.2.1.59 | - | -
HMR_2159 | (2E)-hexenoyl-[ACP] + H+ + NADPH => hexanoyl-[ACP] + NADP+ | system | 2.3.1.85, 1.3.1.39 | - | -
HMR_2160 | hexanoyl-[ACP] + malonyl-[ACP] => [ACP] + 3-oxooctanoyl-[ACP] + CO2 | system | 2.3.1.85, 2.3.1.41, 2.3.1.179 | - | -
HMR_2161 | 3-oxooctanoyl-[ACP] + H+ + NADPH => (R)-3-hydroxyoctanoyl-[ACP] + NADP+ | system | 2.3.1.85, 2.3.1.86, 1.1.1.100 | - | -
HMR_2162 | (R)-3-hydroxyoctanoyl-[ACP] => (2E)-octenoyl-[ACP] + H2O | system | 2.3.1.85, 4.2.1.59 | - | -
HMR_2163 | (2E)-octenoyl-[ACP] + H+ + NADPH => NADP+ + octanoyl-[ACP] | system | 2.3.1.85, 1.3.1.39 | - | -
HMR_2164 | malonyl-[ACP] + octanoyl-[ACP] => [ACP] + 3-oxodecanoyl-[ACP] + CO2 | system | 2.3.1.85, 2.3.1.41, 2.3.1.179 | - | -
HMR_2165 | 3-oxodecanoyl-[ACP] + H+ + NADPH => (R)-3-hydroxydecanoyl-[ACP] + NADP+ | system | 2.3.1.85, 2.3.1.86, 1.1.1.100 | - | -
HMR_2166 | (R)-3-hydroxydecanoyl-[ACP] => (2E)-decenoyl-[ACP] + H2O | system | 2.3.1.85, 4.2.1.59 | - | -
HMR_2167 | (2E)-decenoyl-[ACP] + H+ + NADPH => decanoyl-[ACP] + NADP+ | system | 2.3.1.85, 1.3.1.39 | - | -
HMR_2168 | decanoyl-[ACP] + malonyl-[ACP] => [ACP] + 3-oxododecanoyl-[ACP] + CO2 | system | 2.3.1.85, 2.3.1.41, 2.3.1.179 | - | -
HMR_2169 | 3-oxododecanoyl-[ACP] + H+ + NADPH => D-3-hydroxydodecanoyl-[ACP] + NADP+ | system | 2.3.1.85, 2.3.1.86, 1.1.1.100 | - | -
HMR_2170 | D-3-hydroxydodecanoyl-[ACP] => (2E)-dodecenoyl-[ACP] + H2O | system | 2.3.1.85, 4.2.1.59 | - | -
HMR_2171 | (2E)-dodecenoyl-[ACP] + H+ + NADPH => dodecanoyl-[ACP] + NADP+ | system | 2.3.1.85, 1.3.1.39 | - | -
HMR_2173 | dodecanoyl-[ACP] + malonyl-[ACP] => [ACP] + 3-oxotetradecanoyl-[ACP] + CO2 | system | 2.3.1.85, 2.3.1.41, 2.3.1.179 | - | -
HMR_2174 | 3-oxotetradecanoyl-[ACP] + H+ + NADPH => HMA + NADP+ | system | 2.3.1.85, 2.3.1.86, 1.1.1.100 | - | -
HMR_2175 | HMA => (2E)-tetradecenoyl-[ACP] + H2O | system | 2.3.1.85, 4.2.1.59 | - | -
HMR_2176 | (2E)-tetradecenoyl-[ACP] + H+ + NADPH => NADP+ + tetradecanoyl-[ACP] | system | 2.3.1.85, 1.3.1.39 | - | -
HMR_2178 | malonyl-[ACP] + tetradecanoyl-[ACP] => [ACP] + 3-oxohexadecanoyl-[ACP] + CO2 | system | 2.3.1.85, 2.3.1.41, 2.3.1.179 | - | -
HMR_2179 | 3-oxohexadecanoyl-[ACP] + H+ + NADPH => (R)-3-hydroxypalmitoyl-[ACP] + NADP+ | system | 2.3.1.85, 2.3.1.86, 1.1.1.100 | - | -
HMR_2180 | (R)-3-hydroxypalmitoyl-[ACP] => (2E)-hexadecenoyl-[ACP] + H2O | system | 2.3.1.85, 4.2.1.59 | - | -
HMR_2181 | (2E)-hexadecenoyl-[ACP] + H+ + NADPH => hexadecanoyl-[ACP] + NADP+ | system | 2.3.1.85, 1.3.1.39 | - | -
HMR_4156 | acetyl-CoA + ATP + H+ + HCO3- => ADP + malonyl-CoA + Pi | system | 6.4.1.2 | - | -